One subsystem of succinateanerobicNO3 (SBRG/MetPath), a genome-scale metabolic model of Escherichia coli str. K-12 substr. MG1655: 246 reactions and 24 genes (part 1 of 2).

reaction | equation | compartment | EC | gene rule | PMID
Acyl-(acyl carrier protein):phosphate acyltransferase (C12:0) | Dodecanoyl-ACP (n-C12:0ACP) + H+ + Phosphate -> Acyl carrier protein + Dodecanoly-phosphate (n-C12:0) | cytosol | - | acpP and plsX | -
Acyl-phosphate:glycerol-3-phosphate acyltransferase (C12:0) | Dodecanoly-phosphate (n-C12:0) + Glycerol 3-phosphate -> 1-dodecanoyl-sn-glycerol 3-phosphate + H+ + Phosphate | cytosol | - | plsY | -
1-tetradecanoyl-sn-glycerol 3-phosphate O-acyltransferase (n-C12:0) | 1-dodecanoyl-sn-glycerol 3-phosphate + Dodecanoyl-ACP (n-C12:0ACP) -> Acyl carrier protein + 1,2-didodecanoyl-sn-glycerol 3-phosphate | cytosol | 2.3.1.51 | plsC | -
CDP-diacylglycerol synthetase (n-C12:0) | CTP + H+ + 1,2-didodecanoyl-sn-glycerol 3-phosphate -> CDP-1,2-didodecanoylglycerol + Diphosphate | cytosol | 2.7.7.41 | cdsA | -
CDP-Diacylglycerol pyrophostatase (n-C12:0) | CDP-1,2-didodecanoylglycerol + H2O -> CMP + 2 H+ + 1,2-didodecanoyl-sn-glycerol 3-phosphate | cytosol | 3.6.1.26 | cdh | -
Phosphatidate phosphatase (n-C12:0) | H2O + 1,2-didodecanoyl-sn-glycerol 3-phosphate -> 1,2-Diacyl-sn-glycerol (didodecanoyl, n-C12:0) + Phosphate | cytosol | - | pgpB | -
Diacylglycerol kinase (n-C12:0) | 1,2-Diacyl-sn-glycerol (didodecanoyl, n-C12:0) + ATP -> ADP + H+ + 1,2-didodecanoyl-sn-glycerol 3-phosphate | cytosol | - | dgkA | -
Phosphatidylglycerol synthase (n-C12:0) | CDP-1,2-didodecanoylglycerol + Glycerol 3-phosphate -> CMP + H+ + Phosphatidylglycerophosphate (didodecanoyl, n-C12:0) | cytosol | 2.7.8.5 | pgsA | -
Phosphatidylglycerol phosphate phosphatase (n-C14:0) | H2O + Phosphatidylglycerophosphate (didodecanoyl, n-C12:0) -> Phosphatidylglycerol (didodecanoyl, n-C12:0) + Phosphate | cytosol | 3.1.3.27 | pgpB or pgpA | -
Lysophospholipase L2 (acyltransferase, 2-acyl-glycerophosphoethanolamine, n-C12:0) | 2-Acyl-sn-glycero-3-phosphoethanolamine (n-C12:0) + Phosphatidylglycerol (didodecanoyl, n-C12:0) -> Acyl phosphatidylglycerol (n-C12:0) + Sn-Glycero-3-phosphoethanolamine | cytosol | - | pldB | -
Glycerophosphodiester phosphodiesterase (Glycerophosphoethanolamine) | Sn-Glycero-3-phosphoethanolamine + H2O -> Ethanolamine + Glycerol 3-phosphate + H+ | cytosol | 3.1.4.2, 3.1.4.46 | ugpQ | -
Acyl-phosphate:glycerol-3-phosphate acyltransferase (C14:0) | Glycerol 3-phosphate + Tetradecanoyl-phosphate (n-C14:0) -> 1-tetradecanoyl-sn-glycerol 3-phosphate + H+ + Phosphate | cytosol | - | plsY | -
1-tetradecanoyl-sn-glycerol 3-phosphate O-acyltransferase (n-C14:0) | 1-tetradecanoyl-sn-glycerol 3-phosphate + Myristoyl-ACP (n-C14:0ACP) -> Acyl carrier protein + 1,2-ditetradecanoyl-sn-glycerol 3-phosphate | cytosol | 2.3.1.51 | plsC | -
CDP-diacylglycerol synthetase (n-C14:0) | CTP + H+ + 1,2-ditetradecanoyl-sn-glycerol 3-phosphate -> CDP-1,2-ditetradecanoylglycerol + Diphosphate | cytosol | 2.7.7.41 | cdsA | -
CDP-Diacylglycerol pyrophostatase (n-C14:0) | CDP-1,2-ditetradecanoylglycerol + H2O -> CMP + 2 H+ + 1,2-ditetradecanoyl-sn-glycerol 3-phosphate | cytosol | 3.6.1.26 | cdh | -
Phosphatidate phosphatase (n-C14:0) | H2O + 1,2-ditetradecanoyl-sn-glycerol 3-phosphate -> 1,2-Diacyl-sn-glycerol (ditetradecanoyl, n-C14:0) + Phosphate | cytosol | - | pgpB | -
Diacylglycerol kinase (n-C14:0) | 1,2-Diacyl-sn-glycerol (ditetradecanoyl, n-C14:0) + ATP -> ADP + H+ + 1,2-ditetradecanoyl-sn-glycerol 3-phosphate | cytosol | - | dgkA | -
Phosphatidylglycerol synthase (n-C14:0) | CDP-1,2-ditetradecanoylglycerol + Glycerol 3-phosphate -> CMP + H+ + Phosphatidylglycerophosphate (ditetradecanoyl, n-C14:0) | cytosol | - | pgsA | -
Phosphatidylglycerol phosphate phosphatase (n-C14:0) | H2O + Phosphatidylglycerophosphate (ditetradecanoyl, n-C14:0) -> Phosphatidylglycerol (ditetradecanoyl, n-C14:0) + Phosphate | cytosol | - | pgpB or pgpA | -
Lysophospholipase L2 (acyltransferase, 2-acyl-glycerophosphoethanolamine, n-C14:0) | 2-Acyl-sn-glycero-3-phosphoethanolamine (n-C14:0) + Phosphatidylglycerol (ditetradecanoyl, n-C14:0) -> Acyl phosphatidylglycerol (n-C14:0) + Sn-Glycero-3-phosphoethanolamine | cytosol | - | pldB | -
Lysophospholipase L2 (acyltransferase, 2-acyl-glycerophosphoglycerol, n-C14:0) | 2-Acyl-sn-glycero-3-phosphoglycerol (n-C14:0) + Phosphatidylglycerol (ditetradecanoyl, n-C14:0) -> Acyl phosphatidylglycerol (n-C14:0) + Glycerophosphoglycerol | cytosol | - | pldB | -
Glycerophosphodiester phosphodiesterase (Glycerophosphoglycerol) | Glycerophosphoglycerol + H2O -> Glycerol + Glycerol 3-phosphate + H+ | cytosol | 3.1.4.46 | ugpQ | -
Acyl-phosphate:glycerol-3-phosphate acyltransferase (C14:1) | Glycerol 3-phosphate + Tetradecanoyl-phosphate (n-C14:1) -> 1-tetradec-7-enoyl-sn-glycerol 3-phosphate + H+ + Phosphate | cytosol | - | plsY | -
1-tetradec-7-enoyl-sn-glycerol 3-phosphate O-acyltransferase (n-C14:1) | 1-tetradec-7-enoyl-sn-glycerol 3-phosphate + Cis-tetradec-7-enoyl-[acyl-carrier protein] (n-C14:1) -> Acyl carrier protein + 1,2-ditetradec-7-enoyl-sn-glycerol 3-phosphate | cytosol | 2.3.1.51 | plsC | -
CDP-diacylglycerol synthetase (n-C14:1) | CTP + H+ + 1,2-ditetradec-7-enoyl-sn-glycerol 3-phosphate -> CDP-1,2-ditetradec-7-enoylglycerol + Diphosphate | cytosol | 2.7.7.41 | cdsA | -
CDP-Diacylglycerol pyrophostatase (n-C14:1) | CDP-1,2-ditetradec-7-enoylglycerol + H2O -> CMP + 2 H+ + 1,2-ditetradec-7-enoyl-sn-glycerol 3-phosphate | cytosol | 3.6.1.26 | cdh | -
Phosphatidate phosphatase (n-C14:1) | H2O + 1,2-ditetradec-7-enoyl-sn-glycerol 3-phosphate -> 1,2-Diacyl-sn-glycerol (ditetradec-7-enoyl, n-C14:1) + Phosphate | cytosol | - | pgpB | -
Diacylglycerol kinase (n-C14:1) | 1,2-Diacyl-sn-glycerol (ditetradec-7-enoyl, n-C14:1) + ATP -> ADP + H+ + 1,2-ditetradec-7-enoyl-sn-glycerol 3-phosphate | cytosol | - | dgkA | -
Phosphatidylglycerol synthase (n-C14:1) | CDP-1,2-ditetradec-7-enoylglycerol + Glycerol 3-phosphate -> CMP + H+ + Phosphatidylglycerophosphate (ditetradec-7-enoyl, n-C14:1) | cytosol | - | pgsA | -
Phosphatidylglycerol phosphate phosphatase (n-C14:1) | H2O + Phosphatidylglycerophosphate (ditetradec-7-enoyl, n-C14:1) -> Phosphatidylglycerol (ditetradec-7-enoyl, n-C14:1) + Phosphate | cytosol | - | pgpB or pgpA | -
Lysophospholipase L2 (acyltransferase, 2-acyl-glycerophosphoethanolamine, n-C14:1) | 2-Acyl-sn-glycero-3-phosphoethanolamine (n-C14:1) + Phosphatidylglycerol (ditetradec-7-enoyl, n-C14:1) -> Acyl phosphatidylglycerol (n-C14:1) + Sn-Glycero-3-phosphoethanolamine | cytosol | - | pldB | -
Lysophospholipase L2 (acyltransferase, 2-acyl-glycerophosphoglycerol, n-C14:1) | 2-Acyl-sn-glycero-3-phosphoglycerol (n-C14:1) + Phosphatidylglycerol (ditetradec-7-enoyl, n-C14:1) -> Acyl phosphatidylglycerol (n-C14:1) + Glycerophosphoglycerol | cytosol | - | pldB | -
Phosphatidylserine syntase (n-C14:1) | CDP-1,2-ditetradec-7-enoylglycerol + L-Serine -> CMP + H+ + Phosphatidylserine (ditetradec-7-enoyl, n-C14:1) | cytosol | - | pssA | -
Phosphatidylserine decarboxylase (n-C14:1) | H+ + Phosphatidylserine (ditetradec-7-enoyl, n-C14:1) -> CO2 + Phosphatidylethanolamine (ditetradec-7-enoyl, n-C14:1) | cytosol | - | psd | -
Acyl-phosphate:glycerol-3-phosphate acyltransferase (C16:0) | Glycerol 3-phosphate + Hexadecanoyl-phosphate (n-C16:0) -> 1-hexadecanoyl-sn-glycerol 3-phosphate + H+ + Phosphate | cytosol | - | plsY | -
1-hexadecanoyl-sn-glycerol 3-phosphate O-acyltransferase (n-C16:0) | 1-hexadecanoyl-sn-glycerol 3-phosphate + Palmitoyl-ACP (n-C16:0ACP) -> Acyl carrier protein + 1,2-dihexadecanoyl-sn-glycerol 3-phosphate | cytosol | 2.3.1.51 | plsC | -
CDP-diacylglycerol synthetase (n-C16:0) | CTP + H+ + 1,2-dihexadecanoyl-sn-glycerol 3-phosphate -> CDP-1,2-dihexadecanoylglycerol + Diphosphate | cytosol | 2.7.7.41 | cdsA | -
CDP-Diacylglycerol pyrophostatase (n-C16:0) | CDP-1,2-dihexadecanoylglycerol + H2O -> CMP + 2 H+ + 1,2-dihexadecanoyl-sn-glycerol 3-phosphate | cytosol | 3.6.1.26 | cdh | -
Phosphatidate phosphatase (n-C16:0) | H2O + 1,2-dihexadecanoyl-sn-glycerol 3-phosphate -> 1,2-Diacyl-sn-glycerol (dihexadecanoyl, n-C16:0) + Phosphate | cytosol | 3.1.3.4 | pgpB | -
Diacylglycerol kinase (n-C16:0) | 1,2-Diacyl-sn-glycerol (dihexadecanoyl, n-C16:0) + ATP -> ADP + H+ + 1,2-dihexadecanoyl-sn-glycerol 3-phosphate | cytosol | 2.7.1.107 | dgkA | -
Phosphatidylglycerol synthase (n-C16:0) | CDP-1,2-dihexadecanoylglycerol + Glycerol 3-phosphate -> CMP + H+ + Phosphatidylglycerophosphate (dihexadecanoyl, n-C16:0) | cytosol | 2.7.8.5 | pgsA | -
Phosphatidylglycerol phosphate phosphatase (n-C16:0) | H2O + Phosphatidylglycerophosphate (dihexadecanoyl, n-C16:0) -> Phosphatidylglycerol (dihexadecanoyl, n-C16:0) + Phosphate | cytosol | 3.1.3.27 | pgpA or pgpB | -
Lysophospholipase L2 (acyltransferase, 2-acyl-glycerophosphoethanolamine, n-C16:0) | 2-Acyl-sn-glycero-3-phosphoethanolamine (n-C16:0) + Phosphatidylglycerol (dihexadecanoyl, n-C16:0) -> Acyl phosphatidylglycerol (n-C16:0) + Sn-Glycero-3-phosphoethanolamine | cytosol | - | pldB | -
Lysophospholipase L2 (acyltransferase, 2-acyl-glycerophosphoglycerol, n-C16:0) | 2-Acyl-sn-glycero-3-phosphoglycerol (n-C16:0) + Phosphatidylglycerol (dihexadecanoyl, n-C16:0) -> Acyl phosphatidylglycerol (n-C16:0) + Glycerophosphoglycerol | cytosol | - | pldB | -
Phosphatidylserine syntase (n-C16:0) | CDP-1,2-dihexadecanoylglycerol + L-Serine -> CMP + H+ + Phosphatidylserine (dihexadecanoyl, n-C16:0) | cytosol | 2.7.8.8 | pssA | -
Phosphatidylserine decarboxylase (n-C16:0) | H+ + Phosphatidylserine (dihexadecanoyl, n-C16:0) -> CO2 + Phosphatidylethanolamine (dihexadecanoyl, n-C16:0) | cytosol | 4.1.1.65 | psd | -
Acyl-phosphate:glycerol-3-phosphate acyltransferase (C16:1) | Glycerol 3-phosphate + Hexadecanoyl-phosphate (n-C16:1) -> 1-hexadec-9-enoyl-sn-glycerol 3-phosphate + H+ + Phosphate | cytosol | - | plsY | -
1-hexadec-7-enoyl-sn-glycerol 3-phosphate O-acyltransferase (n-C16:1) | 1-hexadec-9-enoyl-sn-glycerol 3-phosphate + Cis-hexadec-9-enoyl-[acyl-carrier protein] (n-C16:1) -> Acyl carrier protein + 1,2-dihexadec-9-enoyl-sn-glycerol 3-phosphate | cytosol | 2.3.1.51 | plsC | -
CDP-diacylglycerol synthetase (n-C16:1) | CTP + H+ + 1,2-dihexadec-9-enoyl-sn-glycerol 3-phosphate -> CDP-1,2-dihexadec-9-enoylglycerol + Diphosphate | cytosol | 2.7.7.41 | cdsA | -
CDP-Diacylglycerol pyrophostatase (n-C16:1) | CDP-1,2-dihexadec-9-enoylglycerol + H2O -> CMP + 2 H+ + 1,2-dihexadec-9-enoyl-sn-glycerol 3-phosphate | cytosol | 3.6.1.26 | cdh | -
Phosphatidate phosphatase (n-C16:1) | H2O + 1,2-dihexadec-9-enoyl-sn-glycerol 3-phosphate -> 1,2-Diacyl-sn-glycerol (dihexadec-9-enoyl, n-C16:1) + Phosphate | cytosol | - | pgpB | -
Diacylglycerol kinase (n-C16:1) | 1,2-Diacyl-sn-glycerol (dihexadec-9-enoyl, n-C16:1) + ATP -> ADP + H+ + 1,2-dihexadec-9-enoyl-sn-glycerol 3-phosphate | cytosol | - | dgkA | -
Phosphatidylglycerol synthase (n-C16:1) | CDP-1,2-dihexadec-9-enoylglycerol + Glycerol 3-phosphate -> CMP + H+ + Phosphatidylglycerophosphate (dihexadec-9-enoyl, n-C16:1) | cytosol | 2.7.8.5 | pgsA | -
Phosphatidylglycerol phosphate phosphatase (n-C16:1) | H2O + Phosphatidylglycerophosphate (dihexadec-9-enoyl, n-C16:1) -> Phosphatidylglycerol (dihexadec-9-enoyl, n-C16:1) + Phosphate | cytosol | 3.1.3.27 | pgpB or pgpA | -
Cyclopropane fatty acid synthase (Phosphatidylglycerol, n-C16:0) | 2 S-Adenosyl-L-methionine + Phosphatidylglycerol (dihexadec-9-enoyl, n-C16:1) -> 2 S-Adenosyl-L-homocysteine + Cyclopropane phosphatidylglycerol (dihexadec-9,10-cyclo-anoyl, n-C16:0 cyclo) + 2 H+ | cytosol | 2.1.1.79 | cfa | -
Lysophospholipase L2 (acyltransferase, 2-acyl-glycerophosphoethanolamine, n-C16:1) | 2-Acyl-sn-glycero-3-phosphoethanolamine (n-C16:1) + Phosphatidylglycerol (dihexadec-9-enoyl, n-C16:1) -> Acyl phosphatidylglycerol (n-C16:1) + Sn-Glycero-3-phosphoethanolamine | cytosol | - | pldB | -
Lysophospholipase L2 (acyltransferase, 2-acyl-glycerophosphoglycerol, n-C16:1) | 2-Acyl-sn-glycero-3-phosphoglycerol (n-C16:1) + Phosphatidylglycerol (dihexadec-9-enoyl, n-C16:1) -> Acyl phosphatidylglycerol (n-C16:1) + Glycerophosphoglycerol | cytosol | - | pldB | -
Phosphatidylserine syntase (n-C16:1) | CDP-1,2-dihexadec-9-enoylglycerol + L-Serine -> CMP + H+ + Phosphatidylserine (dihexadec-9-enoyl, n-C16:1) | cytosol | 2.7.8.8 | pssA | -
Phosphatidylserine decarboxylase (n-C16:1) | H+ + Phosphatidylserine (dihexadec-9-enoyl, n-C16:1) -> CO2 + Phosphatidylethanolamine (dihexadec-9enoyl, n-C16:1) | cytosol | 4.1.1.65 | psd | -
Cyclopropane fatty acid synthase (Phosphatidylethanolamine, n-C16:0) | 2 S-Adenosyl-L-methionine + Phosphatidylethanolamine (dihexadec-9enoyl, n-C16:1) -> 2 S-Adenosyl-L-homocysteine + Cyclopropane phosphatidylethanolamine (dihexadec-9,10-cyclo-anoyl, n-C16:0 cyclo) + 2 H+ | cytosol | 2.1.1.79 | cfa | -
Acyl-phosphate:glycerol-3-phosphate acyltransferase (C18:0) | Glycerol 3-phosphate + Octadecanoyl-phosphate (n-C18:0) -> 1-octadecanoyl-sn-glycerol 3-phosphate + H+ + Phosphate | cytosol | - | plsY | -
1-octadecanoyl-sn-glycerol 3-phosphate O-acyltransferase (n-C18:0) | 1-octadecanoyl-sn-glycerol 3-phosphate + Octadecanoyl-ACP (n-C18:0ACP) -> Acyl carrier protein + 1,2-dioctadecanoyl-sn-glycerol 3-phosphate | cytosol | 2.3.1.51 | plsC | -
CDP-diacylglycerol synthetase (n-C18:0) | CTP + H+ + 1,2-dioctadecanoyl-sn-glycerol 3-phosphate -> CDP-1,2-dioctadecanoylglycerol + Diphosphate | cytosol | 2.7.7.41 | cdsA | -
CDP-Diacylglycerol pyrophostatase (n-C18:0) | CDP-1,2-dioctadecanoylglycerol + H2O -> CMP + 2 H+ + 1,2-dioctadecanoyl-sn-glycerol 3-phosphate | cytosol | 3.6.1.26 | cdh | -
Phosphatidate phosphatase (n-C18:0) | H2O + 1,2-dioctadecanoyl-sn-glycerol 3-phosphate -> 1,2-Diacyl-sn-glycerol (dioctadecanoyl, n-C18:0) + Phosphate | cytosol | - | pgpB | -
Diacylglycerol kinase (n-C18:0) | 1,2-Diacyl-sn-glycerol (dioctadecanoyl, n-C18:0) + ATP -> ADP + H+ + 1,2-dioctadecanoyl-sn-glycerol 3-phosphate | cytosol | - | dgkA | -
Phosphatidylglycerol synthase (n-C18:0) | CDP-1,2-dioctadecanoylglycerol + Glycerol 3-phosphate -> CMP + H+ + Phosphatidylglycerophosphate (dioctadecanoyl, n-C18:0) | cytosol | 2.7.8.5 | pgsA | -
Phosphatidylglycerol phosphate phosphatase (n-C18:0) | H2O + Phosphatidylglycerophosphate (dioctadecanoyl, n-C18:0) -> Phosphatidylglycerol (dioctadecanoyl, n-C18:0) + Phosphate | cytosol | 3.1.3.27 | pgpA or pgpB | -
Lysophospholipase L2 (acyltransferase, 2-acyl-glycerophosphoethanolamine, n-C18:0) | 2-Acyl-sn-glycero-3-phosphoethanolamine (n-C18:0) + Phosphatidylglycerol (dioctadecanoyl, n-C18:0) -> Acyl phosphatidylglycerol (n-C18:0) + Sn-Glycero-3-phosphoethanolamine | cytosol | - | pldB | -
Lysophospholipase L2 (acyltransferase, 2-acyl-glycerophosphoglycerol, n-C18:0) | 2-Acyl-sn-glycero-3-phosphoglycerol (n-C18:0) + Phosphatidylglycerol (dioctadecanoyl, n-C18:0) -> Acyl phosphatidylglycerol (n-C18:0) + Glycerophosphoglycerol | cytosol | - | pldB | -
Phosphatidylserine syntase (n-C18:0) | CDP-1,2-dioctadecanoylglycerol + L-Serine -> CMP + H+ + Phosphatidylserine (dioctadecanoyl, n-C18:0) | cytosol | 2.7.8.8 | pssA | -
Phosphatidylserine decarboxylase (n-C18:0) | H+ + Phosphatidylserine (dioctadecanoyl, n-C18:0) -> CO2 + Phosphatidylethanolamine (dioctadecanoyl, n-C18:0) | cytosol | 4.1.1.65 | psd | -
Acyl-phosphate:glycerol-3-phosphate acyltransferase (C18:1) | Glycerol 3-phosphate + Octadecanoyl-phosphate (n-C18:1) -> 1-octadec-11-enoyl-sn-glycerol 3-phosphate + H+ + Phosphate | cytosol | - | plsY | -
1-octadec-7-enoyl-sn-glycerol 3-phosphate O-acyltransferase (n-C18:1) | 1-octadec-11-enoyl-sn-glycerol 3-phosphate + Cis-octadec-11-enoyl-[acyl-carrier protein] (n-C18:1) -> Acyl carrier protein + 1,2-dioctadec-11-enoyl-sn-glycerol 3-phosphate | cytosol | 2.3.1.51 | plsC | -
CDP-diacylglycerol synthetase (n-C18:1) | CTP + H+ + 1,2-dioctadec-11-enoyl-sn-glycerol 3-phosphate -> CDP-1,2-dioctadec-11-enoylglycerol + Diphosphate | cytosol | 2.7.7.41 | cdsA | -
CDP-Diacylglycerol pyrophostatase (n-C18:1) | CDP-1,2-dioctadec-11-enoylglycerol + H2O -> CMP + 2 H+ + 1,2-dioctadec-11-enoyl-sn-glycerol 3-phosphate | cytosol | 3.6.1.26 | cdh | -
Phosphatidate phosphatase (n-C18:1) | H2O + 1,2-dioctadec-11-enoyl-sn-glycerol 3-phosphate -> 1,2-Diacyl-sn-glycerol (dioctadec-11-enoyl, n-C18:1) + Phosphate | cytosol | - | pgpB | -
Diacylglycerol kinase (n-C18:1) | 1,2-Diacyl-sn-glycerol (dioctadec-11-enoyl, n-C18:1) + ATP -> ADP + H+ + 1,2-dioctadec-11-enoyl-sn-glycerol 3-phosphate | cytosol | - | dgkA | -
Phosphatidylglycerol synthase (n-C18:1) | CDP-1,2-dioctadec-11-enoylglycerol + Glycerol 3-phosphate -> CMP + H+ + Phosphatidylglycerophosphate (dioctadec-11-enoyl, n-C18:1) | cytosol | 2.7.8.5 | pgsA | -
Phosphatidylglycerol phosphate phosphatase (n-C18:1) | H2O + Phosphatidylglycerophosphate (dioctadec-11-enoyl, n-C18:1) -> Phosphatidylglycerol (dioctadec-11-enoyl, n-C18:1) + Phosphate | cytosol | 3.1.3.27 | pgpB or pgpA | -
Cyclopropane fatty acid synthase (Phosphatidylglycerol, n-C18:0) | 2 S-Adenosyl-L-methionine + Phosphatidylglycerol (dioctadec-11-enoyl, n-C18:1) -> 2 S-Adenosyl-L-homocysteine + Cyclopropane phosphatidylglycerol (dioctadec-11,12-cyclo-anoyl, n-C18:0 cyclo) + 2 H+ | cytosol | 2.1.1.79 | cfa | -
Lysophospholipase L2 (acyltransferase, 2-acyl-glycerophosphoethanolamine, n-C18:1) | 2-Acyl-sn-glycero-3-phosphoethanolamine (n-C18:1) + Phosphatidylglycerol (dioctadec-11-enoyl, n-C18:1) -> Acyl phosphatidylglycerol (n-C18:1) + Sn-Glycero-3-phosphoethanolamine | cytosol | - | pldB | -
Lysophospholipase L2 (acyltransferase, 2-acyl-glycerophosphoglycerol, n-C18:1) | 2-Acyl-sn-glycero-3-phosphoglycerol (n-C18:1) + Phosphatidylglycerol (dioctadec-11-enoyl, n-C18:1) -> Acyl phosphatidylglycerol (n-C18:1) + Glycerophosphoglycerol | cytosol | - | pldB | -
Phosphatidylserine syntase (n-C18:1) | CDP-1,2-dioctadec-11-enoylglycerol + L-Serine -> CMP + H+ + Phosphatidylserine (dioctadec-11-enoyl, n-C18:1) | cytosol | 2.7.8.8 | pssA | -
Phosphatidylserine decarboxylase (n-C18:1) | H+ + Phosphatidylserine (dioctadec-11-enoyl, n-C18:1) -> CO2 + Phosphatidylethanolamine (dioctadec-11-enoyl, n-C18:1) | cytosol | 4.1.1.65 | psd | -
Cyclopropane fatty acid synthase (Phosphatidylethanolamine, n-C18:0) | 2 S-Adenosyl-L-methionine + Phosphatidylethanolamine (dioctadec-11-enoyl, n-C18:1) -> 2 S-Adenosyl-L-homocysteine + Cyclopropane phosphatidylethanolamine (dioctadec-11,12-cyclo-anoyl, n-C18:0 cyclo) + 2 H+ | cytosol | 2.1.1.79 | cfa | -
Glycerol-3-phosphate acyltransferase (C12:0) | Dodecanoyl-ACP (n-C12:0ACP) + Glycerol 3-phosphate -> 1-dodecanoyl-sn-glycerol 3-phosphate + Acyl carrier protein | cytosol | 2.3.1.15 | acpP and plsB | -
Glycerol-3-phosphate acyltransferase (C14:0) | Glycerol 3-phosphate + Myristoyl-ACP (n-C14:0ACP) -> 1-tetradecanoyl-sn-glycerol 3-phosphate + Acyl carrier protein | cytosol | 2.3.1.15 | acpP and plsB | -
Glycerol-3-phosphate acyltransferase (C14:1) | Glycerol 3-phosphate + Cis-tetradec-7-enoyl-[acyl-carrier protein] (n-C14:1) -> 1-tetradec-7-enoyl-sn-glycerol 3-phosphate + Acyl carrier protein | cytosol | 2.3.1.15 | acpP and plsB | -
Glycerol-3-phosphate acyltransferase (C16:0) | Glycerol 3-phosphate + Palmitoyl-ACP (n-C16:0ACP) -> 1-hexadecanoyl-sn-glycerol 3-phosphate + Acyl carrier protein | cytosol | 2.3.1.15 | acpP and plsB | -
Glycerol-3-phosphate acyltransferase (C16:1) | Glycerol 3-phosphate + Cis-hexadec-9-enoyl-[acyl-carrier protein] (n-C16:1) -> 1-hexadec-9-enoyl-sn-glycerol 3-phosphate + Acyl carrier protein | cytosol | 2.3.1.15 | acpP and plsB | -
Glycerol-3-phosphate acyltransferase (C18:0) | Glycerol 3-phosphate + Octadecanoyl-ACP (n-C18:0ACP) -> 1-octadecanoyl-sn-glycerol 3-phosphate + Acyl carrier protein | cytosol | 2.3.1.15 | acpP and plsB | -
Glycerol-3-phosphate acyltransferase (C18:1) | Glycerol 3-phosphate + Cis-octadec-11-enoyl-[acyl-carrier protein] (n-C18:1) -> 1-octadec-11-enoyl-sn-glycerol 3-phosphate + Acyl carrier protein | cytosol | 2.3.1.15 | acpP and plsB | -
Phosphatidylserine syntase (n-C14:0) | CDP-1,2-ditetradecanoylglycerol + L-Serine -> CMP + H+ + Phosphatidylserine (ditetradecanoyl, n-C14:0) | cytosol | - | pssA | -
Phosphatidylserine decarboxylase (n-C14:0) | H+ + Phosphatidylserine (ditetradecanoyl, n-C14:0) -> CO2 + Phosphatidylethanolamine (ditetradecanoyl, n-C14:0) | cytosol | - | psd | -
Lysophospholipase L2 (acyltransferase, 2-acyl-glycerophosphoglycerol, n-C12:0) | 2-Acyl-sn-glycero-3-phosphoglycerol (n-C12:0) + Phosphatidylglycerol (didodecanoyl, n-C12:0) -> Acyl phosphatidylglycerol (n-C12:0) + Glycerophosphoglycerol | cytosol | - | pldB | -
Phosphatidylserine syntase (n-C12:0) | CDP-1,2-didodecanoylglycerol + L-Serine -> CMP + H+ + Phosphatidylserine (didodecanoyl, n-C12:0) | cytosol | 2.7.8.8 | pssA | -
Phosphatidylserine decarboxylase (n-C12:0) | H+ + Phosphatidylserine (didodecanoyl, n-C12:0) -> CO2 + Phosphatidylethanolamine (didodecanoyl, n-C12:0) | cytosol | 4.1.1.65 | psd | -
Acylphosphatase (C12:0) | Dodecanoly-phosphate (n-C12:0) + H2O -> Dodecanoate (n-C12:0) + 2 H+ + Phosphate | cytosol | - | yccX | -
2-acyl-glycerophospho-ethanolamine acyltransferase (n-C12:0) | 2-Acyl-sn-glycero-3-phosphoethanolamine (n-C12:0) + ATP + Dodecanoate (n-C12:0) -> AMP + Phosphatidylethanolamine (didodecanoyl, n-C12:0) + Diphosphate | cytosol | - | aas | -
2-acyl-glycerophospho-glycerol acyltransferase (n-C12:0) | 2-Acyl-sn-glycero-3-phosphoglycerol (n-C12:0) + ATP + Dodecanoate (n-C12:0) -> AMP + Phosphatidylglycerol (didodecanoyl, n-C12:0) + Diphosphate | cytosol | - | aas | -
Acyl-(acyl carrier protein):phosphate acyltransferase (C14:0) | H+ + Myristoyl-ACP (n-C14:0ACP) + Phosphate -> Acyl carrier protein + Tetradecanoyl-phosphate (n-C14:0) | cytosol | - | acpP and plsX | -
Acylphosphatase (C14:0) | H2O + Tetradecanoyl-phosphate (n-C14:0) -> 2 H+ + Phosphate + Tetradecanoate (n-C14:0) | cytosol | - | yccX | -
2-acyl-glycerophospho-ethanolamine acyltransferase (n-C14:0) | 2-Acyl-sn-glycero-3-phosphoethanolamine (n-C14:0) + ATP + Tetradecanoate (n-C14:0) -> AMP + Phosphatidylethanolamine (ditetradecanoyl, n-C14:0) + Diphosphate | cytosol | - | aas | -
2-acyl-glycerophospho-glycerol acyltransferase (n-C14:0) | 2-Acyl-sn-glycero-3-phosphoglycerol (n-C14:0) + ATP + Tetradecanoate (n-C14:0) -> AMP + Phosphatidylglycerol (ditetradecanoyl, n-C14:0) + Diphosphate | cytosol | - | aas | -
Acyl-(acyl carrier protein):phosphate acyltransferase (C14:1) | H+ + Phosphate + Cis-tetradec-7-enoyl-[acyl-carrier protein] (n-C14:1) -> Acyl carrier protein + Tetradecanoyl-phosphate (n-C14:1) | cytosol | - | acpP and plsX | -
Acylphosphatase (C14:1) | H2O + Tetradecanoyl-phosphate (n-C14:1) -> 2 H+ + Phosphate + Tetradecenoate (n-C14:1) | cytosol | - | yccX | -
2-acyl-glycerophospho-ethanolamine acyltransferase (n-C14:1) | 2-Acyl-sn-glycero-3-phosphoethanolamine (n-C14:1) + ATP + Tetradecenoate (n-C14:1) -> AMP + Phosphatidylethanolamine (ditetradec-7-enoyl, n-C14:1) + Diphosphate | cytosol | - | aas | -
2-acyl-glycerophospho-glycerol acyltransferase (n-C14:1) | 2-Acyl-sn-glycero-3-phosphoglycerol (n-C14:1) + ATP + Tetradecenoate (n-C14:1) -> AMP + Phosphatidylglycerol (ditetradec-7-enoyl, n-C14:1) + Diphosphate | cytosol | - | aas | -
Acyl-(acyl carrier protein):phosphate acyltransferase (C16:0) | H+ + Palmitoyl-ACP (n-C16:0ACP) + Phosphate -> Acyl carrier protein + Hexadecanoyl-phosphate (n-C16:0) | cytosol | - | acpP and plsX | -
Acylphosphatase (C16:0) | H2O + Hexadecanoyl-phosphate (n-C16:0) -> 2 H+ + Hexadecanoate (n-C16:0) + Phosphate | cytosol | - | yccX | -
2-acyl-glycerophospho-ethanolamine acyltransferase (n-C16:0) | 2-Acyl-sn-glycero-3-phosphoethanolamine (n-C16:0) + ATP + Hexadecanoate (n-C16:0) -> AMP + Phosphatidylethanolamine (dihexadecanoyl, n-C16:0) + Diphosphate | cytosol | 2.3.1.40 | aas | -
2-acyl-glycerophospho-glycerol acyltransferase (n-C16:0) | 2-Acyl-sn-glycero-3-phosphoglycerol (n-C16:0) + ATP + Hexadecanoate (n-C16:0) -> AMP + Phosphatidylglycerol (dihexadecanoyl, n-C16:0) + Diphosphate | cytosol | - | aas | -
Acyl-(acyl carrier protein):phosphate acyltransferase (C16:1) | H+ + Cis-hexadec-9-enoyl-[acyl-carrier protein] (n-C16:1) + Phosphate -> Acyl carrier protein + Hexadecanoyl-phosphate (n-C16:1) | cytosol | - | acpP and plsX | -
Acylphosphatase (C16:1) | H2O + Hexadecanoyl-phosphate (n-C16:1) -> 2 H+ + Hexadecenoate (n-C16:1) + Phosphate | cytosol | - | yccX | -
2-acyl-glycerophospho-ethanolamine acyltransferase (n-C16:1) | 2-Acyl-sn-glycero-3-phosphoethanolamine (n-C16:1) + ATP + Hexadecenoate (n-C16:1) -> AMP + Phosphatidylethanolamine (dihexadec-9enoyl, n-C16:1) + Diphosphate | cytosol | - | aas | -
2-acyl-glycerophospho-glycerol acyltransferase (n-C16:1) | 2-Acyl-sn-glycero-3-phosphoglycerol (n-C16:1) + ATP + Hexadecenoate (n-C16:1) -> AMP + Phosphatidylglycerol (dihexadec-9-enoyl, n-C16:1) + Diphosphate | cytosol | - | aas | -
Acyl-(acyl carrier protein):phosphate acyltransferase (C18:0) | H+ + Octadecanoyl-ACP (n-C18:0ACP) + Phosphate -> Acyl carrier protein + Octadecanoyl-phosphate (n-C18:0) | cytosol | - | acpP and plsX | -
Acylphosphatase (C18:0) | H2O + Octadecanoyl-phosphate (n-C18:0) -> 2 H+ + Octadecanoate (n-C18:0) + Phosphate | cytosol | - | yccX | -
2-acyl-glycerophospho-ethanolamine acyltransferase (n-C18:0) | 2-Acyl-sn-glycero-3-phosphoethanolamine (n-C18:0) + ATP + Octadecanoate (n-C18:0) -> AMP + Phosphatidylethanolamine (dioctadecanoyl, n-C18:0) + Diphosphate | cytosol | 2.3.1.40 | aas | -
2-acyl-glycerophospho-glycerol acyltransferase (n-C18:0) | 2-Acyl-sn-glycero-3-phosphoglycerol (n-C18:0) + ATP + Octadecanoate (n-C18:0) -> AMP + Phosphatidylglycerol (dioctadecanoyl, n-C18:0) + Diphosphate | cytosol | - | aas | -
Acyl-(acyl carrier protein):phosphate acyltransferase (C18:1) | H+ + Cis-octadec-11-enoyl-[acyl-carrier protein] (n-C18:1) + Phosphate -> Acyl carrier protein + Octadecanoyl-phosphate (n-C18:1) | cytosol | - | acpP and plsX | -
Acylphosphatase (C18:1) | H2O + Octadecanoyl-phosphate (n-C18:1) -> 2 H+ + Octadecenoate (n-C18:1) + Phosphate | cytosol | - | yccX | -
2-acyl-glycerophospho-ethanolamine acyltransferase (n-C18:1) | 2-Acyl-sn-glycero-3-phosphoethanolamine (n-C18:1) + ATP + Octadecenoate (n-C18:1) -> AMP + Phosphatidylethanolamine (dioctadec-11-enoyl, n-C18:1) + Diphosphate | cytosol | - | aas | -

Subsystem: Glycerophospholipid Metabolism